Pathway: Biosynthesis of cofactors - Streptococcus dysgalactiae subsp. equisimilis AC-2713
KEGG pathway sdc01240
Organism: Streptococcus dysgalactiae subsp. equisimilis AC-2713 (Prokaryotes > Bacteria > Bacilli > Streptococcus)
Projected from a reference pathway through KEGG orthologs, so not all of it need apply to this organism.
Class: Pathway map

Pyrimidine ribonucleotide biosynthesis, UMP => UDP/UTP,CDP/CTP (module M00052, complete in this genome):
1. UMP <=> UDP. ATP + UMP <=> ADP + UDP (R00158, EC 2.7.4.22). Catalysed by uridylate kinase: pyrH (SDSE_0519).
2. UDP <=> UTP. ATP + UDP <=> ADP + UTP (R00156, EC 2.7.4.6). Catalysed by nucleoside-diphosphate kinase: ndk (SDSE_1201).
3. UTP => CTP. ATP + UTP + Ammonia <=> ADP + Orthophosphate + CTP (R00571, EC 6.3.4.2). Catalysed by CTP synthase: pyrG (SDSE_0341). Alternatively: ATP + UTP + L-Glutamine + H2O <=> ADP + Orthophosphate + CTP + L-Glutamate (R00573, EC 6.3.4.2). Catalysed by CTP synthase: pyrG.
4. CTP <=> CDP. ATP + CDP <=> ADP + CTP (R00570, EC 2.7.4.6). Catalysed by nucleoside-diphosphate kinase: ndk.

Coenzyme A biosynthesis, pantothenate => CoA (module M00120, complete in this genome):
1. Pantothenate => D-4'-Phosphopantothenate. ATP + Pantothenate <=> ADP + D-4'-Phosphopantothenate (R03018, EC 2.7.1.33). Catalysed by type I pantothenate kinase: coaA (SDSE_1085).
2. D-4'-Phosphopantothenate => (R)-4'-Phosphopantothenoyl-L-cysteine. CTP + D-4'-Phosphopantothenate + L-Cysteine <=> CMP + Diphosphate + (R)-4'-Phosphopantothenoyl-L-cysteine (R04231, EC 6.3.2.5). Catalysed by phosphopantothenate---cysteine ligase (CTP): dpfB (SDSE_1072).
3. (R)-4'-Phosphopantothenoyl-L-cysteine => Pantetheine 4'-phosphate. (R)-4'-Phosphopantothenoyl-L-cysteine <=> Pantetheine 4'-phosphate + CO2 (R03269, EC 4.1.1.36). Catalysed by phosphopantothenoylcysteine decarboxylase: dfp (SDSE_1073).
4. Pantetheine 4'-phosphate => Dephospho-CoA. ATP + Pantetheine 4'-phosphate <=> Diphosphate + Dephospho-CoA (R03035, EC 2.7.7.3). Catalysed by pantetheine-phosphate adenylyltransferase: coaD (SDSE_1643).
5. Dephospho-CoA => CoA. ATP + Dephospho-CoA <=> ADP + CoA (R00130, EC 2.7.1.24). Catalysed by dephospho-CoA kinase: coaE (SDSE_0560).

Adenine ribonucleotide biosynthesis, IMP => ADP,ATP (module M00049, complete in this genome):
1. IMP => N6-(1,2-Dicarboxyethyl)-AMP. GTP + IMP + L-Aspartate <=> GDP + Orthophosphate + N6-(1,2-Dicarboxyethyl)-AMP (R01135, EC 6.3.4.4). Catalysed by adenylosuccinate synthase: purA (SDSE_0170).
2. N6-(1,2-Dicarboxyethyl)-AMP => AMP. N6-(1,2-Dicarboxyethyl)-AMP <=> Fumarate + AMP (R01083, EC 4.3.2.2). Catalysed by adenylosuccinate lyase: purB (SDSE_0058).
3. AMP => ADP. ATP + AMP <=> 2 ADP (R00127, EC 2.7.4.3). Catalysed by adenylate kinase: adk (SDSE_0094).
4. ADP => ATP. ATP + NDP <=> ADP + Nucleoside triphosphate (R00331, EC 2.7.4.6). Catalysed by nucleoside-diphosphate kinase: ndk.

C1-unit interconversion, prokaryotes (module M00140, complete in this genome):
1. Tetrahydrofolate => 5,10-Methylenetetrahydrofolate. 5,10-Methylenetetrahydrofolate + Glycine + H2O <=> Tetrahydrofolate + L-Serine (R00945, EC 2.1.2.1). Catalysed by glycine hydroxymethyltransferase: glyA (SDSE_0941).
2. 5,10-Methylenetetrahydrofolate <=> 5,10-Methenyltetrahydrofolate. 5,10-Methylenetetrahydrofolate + NADP+ <=> 5,10-Methenyltetrahydrofolate + NADPH (R01220, EC 1.5.1.5). Catalysed by methylenetetrahydrofolate dehydrogenase (NADP+) / methenyltetrahydrofolate cyclohydrolase: folD (SDSE_1597).
3. 5,10-Methenyltetrahydrofolate <=> 10-Formyltetrahydrofolate. 5,10-Methenyltetrahydrofolate + H2O <=> 10-Formyltetrahydrofolate + H+ (R01655, EC 3.5.4.9). Catalysed by methylenetetrahydrofolate dehydrogenase (NADP+) / methenyltetrahydrofolate cyclohydrolase: folD; methenyltetrahydrofolate cyclohydrolase: SDSE_2158.
4. 10-Formyltetrahydrofolate => Tetrahydrofolate. Tetrahydrofolate + Formate + ATP <=> ADP + Orthophosphate + 10-Formyltetrahydrofolate (R00943, EC 6.3.4.3). Catalysed by formate--tetrahydrofolate ligase: fhs (SDSE_1065), fhs (SDSE_2159).

De novo pyrimidine biosynthesis, glutamine (+ PRPP) => UMP (module M00051, partly present):
1. L-Glutamine => Carbamoyl phosphate. 2 ATP + L-Glutamine + HCO3- + H2O <=> 2 ADP + Orthophosphate + L-Glutamate + Carbamoyl phosphate (R00575, EC 6.3.5.5). Catalysed by carbamoyl-phosphate synthase large subunit: carB (SDSE_0836); carbamoyl-phosphate synthase small subunit: carA (SDSE_0835).
2. Carbamoyl phosphate => N-Carbamoyl-L-aspartate. Carbamoyl phosphate + L-Aspartate <=> Orthophosphate + N-Carbamoyl-L-aspartate (R01397, EC 2.1.3.2). Catalysed by aspartate carbamoyltransferase catalytic subunit: pyrB (SDSE_0834).
3. N-Carbamoyl-L-aspartate => (S)-Dihydroorotate. (S)-Dihydroorotate + H2O <=> N-Carbamoyl-L-aspartate (R01993, EC 3.5.2.3). Catalysed by dihydroorotase: pyrC (SDSE_1150).
4. (S)-Dihydroorotate => Orotate. (S)-Dihydroorotate + Fumarate <=> Orotate + Succinate (R01867, EC 1.3.98.1). Catalysed by dihydroorotate dehydrogenase (fumarate): pyrD (SDSE_1579).
5. Orotate + 5-Phospho-alpha-D-ribose 1-diphosphate => Orotidine 5'-phosphate. Orotidine 5'-phosphate + Diphosphate <=> Orotate + 5-Phospho-alpha-D-ribose 1-diphosphate (R01870, EC 2.4.2.10). Catalysed by orotate phosphoribosyltransferase: pyrE (SDSE_1157).
6. Orotidine 5'-phosphate => UMP. Orotidine 5'-phosphate <=> UMP + CO2 (R00965, EC 4.1.1.23). Catalysed by orotidine-5'-phosphate decarboxylase: pyrF (SDSE_1158).

Pimeloyl-ACP biosynthesis, BioC-BioH pathway, malonyl-ACP => pimeloyl-ACP (module M00572, partly present):
1. Malonyl-[acyl-carrier protein] => Malonyl-[acp] methyl ester. Reaction R09543. No gene is listed for this step.
2. Malonyl-[acp] methyl ester => 3-Ketoglutaryl-[acp] methyl ester. Malonyl-[acp] methyl ester + Malonyl-[acyl-carrier protein] <=> 3-Ketoglutaryl-[acp] methyl ester + CO2 + Acyl-carrier protein (R10115, EC 2.3.1.179). Catalysed by 3-oxoacyl-[acyl-carrier-protein] synthase II: fabF (SDSE_1897).
3. 3-Ketoglutaryl-[acp] methyl ester => 3-Hydroxyglutaryl-[acp] methyl ester. 3-Ketoglutaryl-[acp] methyl ester + NADPH + H+ <=> 3-Hydroxyglutaryl-[acp] methyl ester + NADP+ (R10116, EC 1.1.1.100). Catalysed by 3-oxoacyl-[acyl-carrier protein] reductase: fabG (SDSE_0499), fabG (SDSE_1898).
4. 3-Hydroxyglutaryl-[acp] methyl ester => Enoylglutaryl-[acp] methyl ester. 3-Hydroxyglutaryl-[acp] methyl ester <=> Enoylglutaryl-[acp] methyl ester + H2O (R10117, EC 4.2.1.59). Catalysed by 3-hydroxyacyl-[acyl-carrier-protein] dehydratase: fabZ (SDSE_1895).
5. Enoylglutaryl-[acp] methyl ester => Glutaryl-[acp] methyl ester. Reaction R10118. No gene is listed for this step.
6. Glutaryl-[acp] methyl ester => 3-Ketopimeloyl-[acp] methyl ester. Glutaryl-[acp] methyl ester + Malonyl-[acyl-carrier protein] <=> 3-Ketopimeloyl-[acp] methyl ester + CO2 + Acyl-carrier protein (R10119, EC 2.3.1.179). Catalysed by 3-oxoacyl-[acyl-carrier-protein] synthase II: fabF.
7. 3-Ketopimeloyl-[acp] methyl ester => 3-Hydroxypimeloyl-[acp] methyl ester. 3-Ketopimeloyl-[acp] methyl ester + NADPH + H+ <=> 3-Hydroxypimeloyl-[acp] methyl ester + NADP+ (R10120, EC 1.1.1.100). Catalysed by 3-oxoacyl-[acyl-carrier protein] reductase: fabG.
8. 3-Hydroxypimeloyl-[acp] methyl ester => Enoylpimeloyl-[acp] methyl ester. 3-Hydroxypimeloyl-[acp] methyl ester <=> Enoylpimeloyl-[acp] methyl ester + H2O (R10121, EC 4.2.1.59). Catalysed by 3-hydroxyacyl-[acyl-carrier-protein] dehydratase: fabZ.
9. Enoylpimeloyl-[acp] methyl ester => Pimeloyl-[acyl-carrier protein] methyl ester. Reaction R10122. No gene is listed for this step.
10. Pimeloyl-[acyl-carrier protein] methyl ester => Pimeloyl-[acyl-carrier protein]. Reaction R09725. No gene is listed for this step.

Further reactions:
  L-Glutamate => L-Glutamyl-tRNA(Glu). tRNA(Glu) + L-Glutamate + ATP <=> L-Glutamyl-tRNA(Glu) + Diphosphate + AMP (R05578, EC 6.1.1.24). Catalysed by nondiscriminating glutamyl-tRNA synthetase: gltX (SDSE_2058).
  5-Amino-6-(5'-phospho-D-ribitylamino)uracil => 5-Amino-6-(1-D-ribitylamino)uracil. 5-Amino-6-(5'-phospho-D-ribitylamino)uracil + H2O <=> 5-Amino-6-(1-D-ribitylamino)uracil + Orthophosphate (R07280, EC 3.1.3.104). Catalysed by 5-amino-6-(5-phospho-D-ribitylamino)uracil phosphatase: SDSE_1885.
  Riboflavin => FMN. ATP + Riboflavin <=> ADP + FMN (R00549, EC 2.7.1.26). Catalysed by riboflavin kinase / FMN adenylyltransferase: ribC (SDSE_1100).
  FMN => FAD. ATP + FMN <=> Diphosphate + FAD (R00161, EC 2.7.7.2). Catalysed by riboflavin kinase / FMN adenylyltransferase: ribC.
  Adenylyl-[sulfur-carrier protein] => Thiocarboxy-[sulfur-carrier protein]. [Enzyme]-S-sulfanylcysteine + Adenylyl-[sulfur-carrier protein] + Reduced acceptor <=> AMP + Thiocarboxy-[sulfur-carrier protein] + [Enzyme]-cysteine + Acceptor (R07461, EC 2.8.1.4). Catalysed by tRNA uracil 4-sulfurtransferase: thiI (SDSE_0822).
  1,4-Dihydroxy-2-naphthoate + all-trans-Polyprenyl diphosphate => Demethylmenaquinol. all-trans-Polyprenyl diphosphate + 1,4-Dihydroxy-2-naphthoate <=> Demethylmenaquinol + Diphosphate + CO2 (R10757, EC 2.5.1.74). Catalysed by 1,4-dihydroxy-2-naphthoate polyprenyltransferase: ubiA (SDSE_0119), SDSE_1001.
  Nicotinate D-ribonucleotide => Deamino-NAD+. ATP + Nicotinate D-ribonucleotide <=> Diphosphate + Deamino-NAD+ (R03005, EC 2.7.7.18). Catalysed by nicotinate-nucleotide adenylyltransferase: nadD (SDSE_0386).
  Deamino-NAD+ => NAD+. ATP + Deamino-NAD+ + Ammonia <=> AMP + Diphosphate + NAD+ (R00189, EC 6.3.1.5). Catalysed by NAD+ synthase: nadE (SDSE_1810).
  D-Fructose 6-phosphate => D-Mannose 6-phosphate. D-Mannose 6-phosphate <=> D-Fructose 6-phosphate (R00772, EC 5.3.1.8). Catalysed by mannose-6-phosphate isomerase: pmi (SDSE_1950).
  7,8-Dihydroneopterin => 6-(Hydroxymethyl)-7,8-dihydropterin. 7,8-Dihydroneopterin <=> Glycolaldehyde + 6-(Hydroxymethyl)-7,8-dihydropterin (R03504, EC 4.1.2.25). Catalysed by 7,8-dihydroneopterin aldolase/epimerase/oxygenase: folQ (SDSE_0899).
  6-(Hydroxymethyl)-7,8-dihydropterin => Dihydropteroate. 6-(Hydroxymethyl)-7,8-dihydropterin + 4-Aminobenzoate <=> Dihydropteroate + H2O (R03066, EC 2.5.1.15). Catalysed by dihydropteroate synthase: folP (SDSE_0898).
  6-Hydroxymethyl-7,8-dihydropterin diphosphate => Dihydropteroate. 6-Hydroxymethyl-7,8-dihydropterin diphosphate + 4-Aminobenzoate <=> Diphosphate + Dihydropteroate (R03067, EC 2.5.1.15). Catalysed by dihydropteroate synthase: folP.
  Dihydropteroate => Dihydrofolate. ATP + Dihydropteroate + L-Glutamate <=> ADP + Orthophosphate + Dihydrofolate (R02237, EC 6.3.2.12, 6.3.2.17). Catalysed by dihydrofolate synthase / folylpolyglutamate synthase: SDSE_0818, folC (SDSE_0896).
  Dihydrofolate <=> Tetrahydrofolate. Tetrahydrofolate + NAD+ <=> Dihydrofolate + NADH + H+ (R00936, EC 1.5.1.3). Catalysed by dihydrofolate reductase: dyr (SDSE_0882).
  Dihydrofolate <=> Tetrahydrofolate. Tetrahydrofolate + NADP+ <=> Dihydrofolate + NADPH + H+ (R00939, EC 1.5.1.3). Catalysed by dihydrofolate reductase: dyr.
  D-Glucose 1-phosphate => UDP-glucose. UTP + D-Glucose 1-phosphate <=> Diphosphate + UDP-glucose (R00289, EC 2.7.7.9). Catalysed by UTP--glucose-1-phosphate uridylyltransferase: hasC (SDSE_2071).
  beta-D-Glucuronoside => D-Glucuronate. H2O + beta-D-Glucuronoside <=> D-Glucuronate + Alcohol (R01478, EC 3.2.1.31). Catalysed by beta-glucuronidase: uidA (SDSE_1445).
  2-Oxo-3-hydroxy-4-phosphobutanoate <=> O-Phospho-4-hydroxy-L-threonine. O-Phospho-4-hydroxy-L-threonine + 2-Oxoglutarate <=> 2-Oxo-3-hydroxy-4-phosphobutanoate + L-Glutamate (R05085, EC 2.6.1.52). Catalysed by phosphoserine aminotransferase: serC (SDSE_0475).
  2-Dehydropantoate => (R)-Pantoate. (R)-Pantoate + NADP+ <=> 2-Dehydropantoate + NADPH + H+ (R02472, EC 1.1.1.169). Catalysed by 2-dehydropantoate 2-reductase: apbA (SDSE_0850).
  Thiamine => Thiamin diphosphate. ATP + Thiamine <=> AMP + Thiamin diphosphate (R00619, EC 2.7.6.2). Catalysed by thiamine pyrophosphokinase: SDSE_2032.
  Dethiobiotin => Biotin. Dethiobiotin + Sulfur donor + 2 S-Adenosyl-L-methionine + 2 e- + 2 H+ <=> Biotin + 2 L-Methionine + 2 5'-Deoxyadenosine (R01078, EC 2.8.1.6). Catalysed by biotin synthase: bioB (SDSE_0395).
  L-Valine <=> 3-Methyl-2-oxobutanoic acid. L-Valine + 2-Oxoglutarate <=> 3-Methyl-2-oxobutanoic acid + L-Glutamate (R01214, EC 2.6.1.42). Catalysed by branched-chain amino acid aminotransferase: bcaT (SDSE_1144).
  Dihydrolipoylprotein => Enzyme N6-(dihydrolipoyl)lysine. Dihydrolipoylprotein + Lipoyl-carrier protein E2 <=> Glycine cleavage system H + Enzyme N6-(dihydrolipoyl)lysine (R12432, EC 2.3.1.204). Catalysed by lipoyl-[GcvH]:protein N-lipoyltransferase: SDSE_1071.
  Chorismate => 4-Amino-4-deoxychorismate. Chorismate + L-Glutamine <=> 4-Amino-4-deoxychorismate + L-Glutamate (R01716, EC 2.6.1.85). Catalysed by para-aminobenzoate synthetase component I: pabB (SDSE_0219).
  4-Amino-4-deoxychorismate => 4-Aminobenzoate. 4-Amino-4-deoxychorismate <=> 4-Aminobenzoate + Pyruvate (R05553, EC 4.1.3.38). Catalysed by para-aminobenzoate synthetase / 4-amino-4-deoxychorismate lyase: pabB.
  Phylloquinone => Phylloquinol. Phylloquinone + NADH + H+ <=> Phylloquinol + NAD+ (R03816, EC 1.6.5.2). Catalysed by NAD(P)H dehydrogenase (quinone): azoB (SDSE_1634).
  GTP => 7,8-Dihydroneopterin 3'-triphosphate. GTP + H2O <=> 7,8-Dihydroneopterin 3'-triphosphate + Formate (R00424, EC 3.5.4.16). Catalysed by GTP cyclohydrolase IA: folE (SDSE_0897).
  Menaquinone => Menaquinol. Menaquinone + H+ + NADH <=> Menaquinol + NAD+ (R02964, EC 1.6.5.2). Catalysed by NAD(P)H dehydrogenase (quinone): azoB.
  NAD+ => NADP+. ATP + NAD+ <=> ADP + NADP+ (R00104, EC 2.7.1.23). Catalysed by NAD+ kinase: ppnK (SDSE_0923).
  Dihydrofolate <=> Folate. Dihydrofolate + NAD+ <=> Folate + NADH + H+ (R02235, EC 1.5.1.3). Catalysed by dihydrofolate reductase: dyr.
  Folate => Tetrahydrofolate. Tetrahydrofolate + 2 NAD+ <=> Folate + 2 NADH + 2 H+ (R00937, EC 1.5.1.3). Catalysed by dihydrofolate reductase: dyr.
  Tetrahydrofolate <=> THF-L-glutamate. ATP + Tetrahydrofolate + L-Glutamate <=> ADP + Orthophosphate + THF-L-glutamate (R00942, EC 6.3.2.17). Catalysed by dihydrofolate synthase / folylpolyglutamate synthase: SDSE_0818, folC.
  Folate => Tetrahydrofolate. Tetrahydrofolate + 2 NADP+ <=> Folate + 2 NADPH + 2 H+ (R00940, EC 1.5.1.3). Catalysed by dihydrofolate reductase: dyr.
  Dihydrofolate <=> Folate. Dihydrofolate + NADP+ <=> Folate + NADPH + H+ (R02236, EC 1.5.1.3). Catalysed by dihydrofolate reductase: dyr.
  Enzyme N6-(dihydrolipoyl)lysine <=> Enzyme N6-(lipoyl)lysine. Enzyme N6-(dihydrolipoyl)lysine + NAD+ <=> Enzyme N6-(lipoyl)lysine + NADH + H+ (R07618, EC 1.8.1.4). Catalysed by dihydrolipoyl dehydrogenase: lpdA (SDSE_1222).
  Pyridoxal <=> Pyridoxal phosphate. ATP + Pyridoxal <=> ADP + Pyridoxal phosphate (R00174, EC 2.7.1.35). Catalysed by pyridoxine kinase: thiD (SDSE_0332), pdxK (SDSE_1054).
  L-Methionine => S-Adenosyl-L-methionine. Orthophosphate + Diphosphate + S-Adenosyl-L-methionine <=> ATP + L-Methionine + H2O (R00177, EC 2.5.1.6). Catalysed by S-adenosylmethionine synthetase: metK (SDSE_1390), metK (SDSE_1451).
  Nicotinate => Nicotinate D-ribonucleotide. Nicotinate D-ribonucleotide + Diphosphate + ADP + Orthophosphate <=> Nicotinate + 5-Phospho-alpha-D-ribose 1-diphosphate + ATP + H2O + H+ (R01724, EC 6.3.4.21). Catalysed by nicotinate phosphoribosyltransferase: pncB (SDSE_1811).
  Pyridoxine <=> Pyridoxine phosphate. ATP + Pyridoxine <=> ADP + Pyridoxine phosphate (R01909, EC 2.7.1.35). Catalysed by pyridoxine kinase: thiD, pdxK.
  L-Cysteine => [Enzyme]-S-sulfanylcysteine. [Enzyme]-cysteine + L-Cysteine <=> [Enzyme]-S-sulfanylcysteine + L-Alanine (R07460, EC 2.8.1.7). Catalysed by cysteine desulfurase: nifS (SDSE_0821), SDSE_0919.
  Octanoic acid => [Lipoyl-carrier protein E2]-N6-octanoyl-L-lysine. ATP + Octanoic acid + Lipoyl-carrier protein E2 <=> [Lipoyl-carrier protein E2]-N6-octanoyl-L-lysine + AMP + Diphosphate (R12429, EC 6.3.1.20). Catalysed by lipoate---protein ligase: lplA (SDSE_1066), lplB (SDSE_1219).
  7,8-Dihydrobiopterin => Tetrahydrobiopterin. Tetrahydrobiopterin + NADP+ <=> 7,8-Dihydrobiopterin + NADPH + H+ (R11765, EC 1.5.1.3). Catalysed by dihydrofolate reductase: dyr.
  THF-polyglutamate <=> THF-polyglutamate. ATP + THF-polyglutamate(n) + L-Glutamate <=> ADP + Orthophosphate + THF-polyglutamate(n+1) (R04241, EC 6.3.2.17). Catalysed by dihydrofolate synthase / folylpolyglutamate synthase: SDSE_0818, folC.

Other genes on the map:
  folK (SDSE_0900): 2-amino-4-hydroxy-6-hydroxymethyldihydropteridinepyrophosphokinase [K00950; EC 2.7.6.3]

Modules complete in this genome:
  Adenine ribonucleotide biosynthesis, IMP => ADP,ATP (M00049)
  Pyrimidine ribonucleotide biosynthesis, UMP => UDP/UTP,CDP/CTP (M00052)
  C1-unit interconversion, prokaryotes (M00140)
  Coenzyme A biosynthesis, pantothenate => CoA (M00120)
